Cardiolipin Biosynthesis CL(i-12:0/i-13:0/i-21:0/22:0) (SMP0557788)

Organism: Bos taurus
Category: Metabolite Pathway / Metabolic
Propagated by homology from SMP0382419

Summary
Cardiolipin (CL) is an important component of the inner mitochondrial membrane where it constitutes about 20% of the total lipid composition. It is essential for the optimal function of numerous enzymes that are involved in mitochondrial energy metabolism (Wikipedia). Cardiolipin biosynthesis occurs mainly in the mitochondria, but there also exists an alternative synthesis route for CDP-diacylglycerol that takes place in the endoplasmic reticulum. This second route may supplement this pathway. All membrane-localized enzymes are coloured dark green in the image. First, dihydroxyacetone phosphate (or glycerone phosphate) from glycolysis is used by the cytosolic enzyme glycerol-3-phosphate dehydrogenase [NAD(+)] to synthesize sn-glycerol 3-phosphate. Second, the mitochondrial outer membrane enzyme glycerol-3-phosphate acyltransferase esterifies an acyl-group to the sn-1 position of sn-glycerol 3-phosphate to form 1-acyl-sn-glycerol 3-phosphate (lysophosphatidic acid or LPA). Third, the enzyme 1-acyl-sn-glycerol-3-phosphate acyltransferase converts LPA into phosphatidic acid (PA or 1,2-diacyl-sn-glycerol 3-phosphate) by esterifying an acyl-group to the sn-2 position of the glycerol backbone. PA is then transferred to the inner mitochondrial membrane to continue cardiolipin synthesis. Fourth, magnesium-dependent phosphatidate cytidylyltransferase catalyzes the conversion of PA into CDP-diacylglycerol. Fifth, CDP-diacylglycerol--glycerol-3-phosphate 3-phosphatidyltransferase synthesizes phosphatidylglycerophosphate (PGP). Sixth, phosphatidylglycerophosphatase and protein-tyrosine phosphatase dephosphorylates PGP to form phosphatidylglycerol (PG). Last, cardiolipin synthase catalyzes the synthesis of cardiolipin by transferring a phosphatidyl group from a second CDP-diacylglycerol to PG. It requires a divalent metal cation cofactor.

Reactions among these elements
1. Dihydroxyacetone phosphate + NADH => Glycerol 3-phosphate + NAD; enzyme: Glycerol-3-phosphate dehydrogenase [NAD(+)], cytoplasmic (GPD1)
2. Isododecanoyl-CoA + Glycerol 3-phosphate => Coenzyme A + LysoPA(i-12:0/0:0); enzyme: Glycerol-3-phosphate acyltransferase
3. LysoPA(i-12:0/0:0) + Isotridecanoyl-CoA => PA(i-12:0/i-13:0) + Coenzyme A; enzyme: 1-Acyl-sn-glycerol-3-phosphate acyltransferase epsilon
4. Cytidine triphosphate + PA(i-12:0/i-13:0) => Pyrophosphate + CDP-DG(i-12:0/i-13:0); enzyme: Phosphatidate cytidylyltransferase 2
5. CDP-DG(i-12:0/i-13:0) + Glycerol 3-phosphate => PGP(i-12:0/i-13:0) + Cytidine monophosphate; enzyme: CDP-diacylglycerol--glycerol-3-phosphate 3-phosphatidyltransferase, mitochondrial

Proteins
Glycerol-3-phosphate dehydrogenase [NAD(+)], cytoplasmic (GPD1, Q5EA88); Glycerol-3-phosphate dehydrogenase [NAD(+)], cytoplasmic (GPD1, Q2HJE6); Phosphatidate cytidylyltransferase 2 (CDS2, A0JNC1); CDP-diacylglycerol--glycerol-3-phosphate 3-phosphatidyltransferase, mitochondrial (PGS1, Q2KJ28); Glycerol-3-phosphate acyltransferase; 1-Acyl-sn-glycerol-3-phosphate acyltransferase epsilon; Phosphatidylglycerophosphatase and protein-tyrosine phosphatase 1; Cardiolipin synthase

Genes in the diagram
GPAM, AGPAT4, PTPMT1, CRLS1

Metabolites
CDP-DG(i-12:0/i-13:0); Coenzyme A; Cytidine monophosphate; Cytidine triphosphate; Dihydroxyacetone phosphate; Glycerol 3-phosphate; Hydrogen Ion; Isododecanoyl-CoA; Isotridecanoyl-CoA; LysoPA(i-12:0/0:0); NAD; NADH; PA(i-12:0/i-13:0); PG(16:0/16:0); PGP(i-12:0/i-13:0); Phosphate; Pyrophosphate; Water

References
PMID 16305752, PMID 16276094, PMID 19393038